One subsystem of AGORA2 Escherichia coli FDA506, a genome-scale metabolic model of Escherichia coli FDA506, version 2.01: 7 reactions and 6 genes.

1. carbamate hydro-lyase, EC 4.2.1.104
   Cyanate + H2O -> Carbamate  (cytosol)
   Genes: BE93_RS20570 or WP_000616247.1
   MetaNetX MNXR17227

2. carbamate hydro-lyase, EC 4.2.1.104
   Carbamate + 2 H+ <-> CO2 + Ammonium  (cytosol)
   Genes: BE93_RS20570 or WP_000616247.1
   MetaNetX MNXR81877

3. Cyanate C-N-lyase
   Cyanate + H+ + Bicarbonate <-> Carbamate + CO2  (cytosol)
   Genes: BE93_RS20570 or WP_000616247.1

4. NADH:hydroxylamine oxidoreductase
   H2O + NAD+ + Ammonium <-> 2 H+ + Hydroxylamine + NADH  (cytosol)
   Genes: BE93_RS17805 or WP_000458817.1

5. nitric oxide dioxygenase, EC 1.14.12.17
   NADH + 2 Nitric oxide + 2 O2 -> H+ + NAD+ + 2 Nitrate  (cytosol)
   Genes: 1005474.3.3757_88.peg
   MetaNetX MNXR3849

6. nitric oxide dioxygenase, EC 1.14.12.17
   NADPH + 2 Nitric oxide + 2 O2 -> H+ + NADP+ + 2 Nitrate  (cytosol)
   Genes: 1005474.3.3757_88.peg
   MetaNetX MNXR3850

7. Ureidoglycolate hydrolase, EC 3.5.3.19
   H2O + 2 H+ + (-)-Ureidoglycolate -> CO2 + glyoxylate + 2 Ammonium  (cytosol)
   Genes: BE93_RS19715
   MetaNetX MNXR84388

Genes: BE93_RS20570, WP_000616247.1, BE93_RS17805, WP_000458817.1, 1005474.3.3757_88.peg, BE93_RS19715

Subsystem: Nitrogen metabolism